AGORA2 Enterobacter nov ERR2221289: Transport, periplasmatic (part 1 of 2)
Organism: Enterobacter nov ERR2221289
392 reactions.

reaction | equation | compartment | EC | gene rule | PMID
(S)-propane-1,2-diol diffusion extracellular to periplasm | (S)-propane-1,2-diol [extracellular space] ⇌ (S)-propane-1,2-diol [periplasm] | several | - | - | -
S-Propane-1,2-diol facilitated transport, periplasmatic | (S)-propane-1,2-diol [periplasm] ⇌ (S)-propane-1,2-diol [cytosol] | several | - | - | -
1,5-Diaminopentane diffusion extracellular to periplasm | 1,5-Diaminopentane [extracellular space] ⇌ 1,5-Diaminopentane [periplasm] | several | - | - | -
Lysine/Cadaverine antiporter, periplasmatic | 1,5-Diaminopentane [cytosol] + H+ [periplasm] + L-lysine [periplasm] ⇌ 1,5-Diaminopentane [periplasm] + H+ [cytosol] + L-lysine [cytosol] | several | - | - | -
L-lysine reversible transport via proton symport, periplasmatic | H+ [periplasm] + L-lysine [periplasm] ⇌ H+ [cytosol] + L-lysine [cytosol] | several | - | - | -
1,5-Diaminopentane (cadaverine) export, periplasmatic | 1,5-Diaminopentane [cytosol] → 1,5-Diaminopentane [periplasm] | several | - | - | -
meso-2,6-Diaminoheptanedioate diffusion extracellular to periplasm | meso-2,6-Diaminoheptanedioate [extracellular space] ⇌ meso-2,6-Diaminoheptanedioate [periplasm] | several | - | - | -
meso-2,6-Diaminoheptanedioate transport via proton symport, reversible, periplasmatic | meso-2,6-Diaminoheptanedioate [periplasm] + H+ [periplasm] ⇌ meso-2,6-Diaminoheptanedioate [cytosol] + H+ [cytosol] | several | - | - | -
2-Dehydro-3-deoxy-D-gluconate diffusion extracellular to periplasm | 2-Dehydro-3-deoxy-D-gluconate [extracellular space] ⇌ 2-Dehydro-3-deoxy-D-gluconate [periplasm] | several | - | - | -
2-dehydro-3-deoxy-D-gluconate transport via proton symport, reversible, periplasmatic | 2-Dehydro-3-deoxy-D-gluconate [periplasm] + H+ [periplasm] ⇌ 2-Dehydro-3-deoxy-D-gluconate [cytosol] + H+ [cytosol] | several | - | - | -
2-Hydroxyphenylacetate diffusion extracellular to periplasm | 2-Hydroxyphenylacetate [extracellular space] ⇌ 2-Hydroxyphenylacetate [periplasm] | several | - | - | -
2-Hydroxyphenylacetate transport in via proton symport reversible, periplasmatic | 2-Hydroxyphenylacetate [periplasm] + H+ [periplasm] ⇌ 2-Hydroxyphenylacetate [cytosol] + H+ [cytosol] | several | - | - | -
(3,4-dihydroxyphenyl)acetate diffusion extracellular to periplasm | (3,4-dihydroxyphenyl)acetate [extracellular space] ⇌ (3,4-dihydroxyphenyl)acetate [periplasm] | several | - | - | -
(3,4-dihydroxyphenyl)acetate transport in via proton symport reversible, periplasmatic | (3,4-dihydroxyphenyl)acetate [periplasm] + H+ [periplasm] ⇌ (3,4-dihydroxyphenyl)acetate [cytosol] + H+ [cytosol] | several | - | - | -
3-Hydroxyphenylacetate diffusion extracellular to periplasm | 3-Hydroxyphenylacetate [extracellular space] ⇌ 3-Hydroxyphenylacetate [periplasm] | several | - | - | -
3-Hydroxyphenylacetate transport in via proton symport reversible, periplasmatic | 3-Hydroxyphenylacetate [periplasm] + H+ [periplasm] ⇌ 3-Hydroxyphenylacetate [cytosol] + H+ [cytosol] | several | - | - | -
acetaldehyde diffusion extracellular to periplasm | Acetaldehyde [extracellular space] ⇌ Acetaldehyde [periplasm] | several | - | - | -
Acetaldehyde Reversible Transport, periplasmatic | Acetaldehyde [periplasm] ⇌ Acetaldehyde [cytosol] | several | - | - | -
N-acetyl-D-glucosamine diffusion extracellular to periplasm | N-acetyl-D-glucosamine [extracellular space] ⇌ N-acetyl-D-glucosamine [periplasm] | several | - | - | -
N-Acetyl-D-glucosamine transport via PEP:Pyr PTS, periplasmatic | N-acetyl-D-glucosamine [periplasm] + Phosphoenolpyruvate [cytosol] → N-acetyl-D-glucosamine 6-phosphate(2-) [cytosol] + Pyruvate [cytosol] | several | - | - | -
(R)-Acetoin diffusion extracellular to periplasm | (R)-Acetoin [extracellular space] ⇌ (R)-Acetoin [periplasm] | several | - | - | -
R acetoin diffusion, periplasmatic | (R)-Acetoin [periplasm] ⇌ (R)-Acetoin [cytosol] | several | - | - | -
acetate diffusion extracellular to periplasm | Acetate [extracellular space] ⇌ Acetate [periplasm] | several | - | - | -
acetate transporter, periplasmatic | Acetate [periplasm] ⇌ Acetate [cytosol] | several | - | - | -
Adenosine diffusion extracellular to periplasm | Adenosine [extracellular space] ⇌ Adenosine [periplasm] | several | - | - | -
Adenosine Transport Cnt3, periplasmatic | Adenosine [periplasm] + H+ [periplasm] ⇌ Adenosine [cytosol] + H+ [cytosol] | several | - | - | -
Adenosylcobalamin diffusion extracellular to periplasm | Adenosylcobalamin [extracellular space] ⇌ Adenosylcobalamin [periplasm] | several | - | - | -
Adenosylcobalamin transport via ABC system, periplasmatic | Adenosylcobalamin [periplasm] + ATP [cytosol] + H2O [cytosol] → Adenosylcobalamin [cytosol] + ADP [cytosol] + H+ [cytosol] + phosphate [cytosol] | several | - | - | -
2-Oxoglutarate diffusion extracellular to periplasm | 2-Oxoglutarate [extracellular space] ⇌ 2-Oxoglutarate [periplasm] | several | - | - | -
2-oxoglutarate reversible transport via symport, periplasmatic | 2-Oxoglutarate [periplasm] + H+ [periplasm] ⇌ 2-Oxoglutarate [cytosol] + H+ [cytosol] | several | - | - | -
L-alanyl-L-aspartate diffusion extracellular to periplasm | L-alanyl-L-aspartate [extracellular space] ⇌ L-alanyl-L-aspartate [periplasm] | several | - | - | -
L-alanyl-L-aspartate transport via ABC system, periplasmatic | L-alanyl-L-aspartate [periplasm] + ATP [cytosol] + H2O [cytosol] → ADP [cytosol] + L-alanyl-L-aspartate [cytosol] + H+ [cytosol] + phosphate [cytosol] | several | - | - | -
L-alanyl-L-glutamine diffusion extracellular to periplasm | L-alanyl-L-glutamine [extracellular space] ⇌ L-alanyl-L-glutamine [periplasm] | several | - | - | -
L-alanyl-L-glutamine transport via ABC system, periplasmatic | L-alanyl-L-glutamine [periplasm] + ATP [cytosol] + H2O [cytosol] → ADP [cytosol] + L-alanyl-L-glutamine [cytosol] + H+ [cytosol] + phosphate [cytosol] | several | - | - | -
L-alanyl-L-glutamate diffusion extracellular to periplasm | L-alanyl-L-glutamate [extracellular space] ⇌ L-alanyl-L-glutamate [periplasm] | several | - | - | -
L-alanyl-L-glutamate transport via ABC system, periplasmatic | L-alanyl-L-glutamate [periplasm] + ATP [cytosol] + H2O [cytosol] → ADP [cytosol] + L-alanyl-L-glutamate [cytosol] + H+ [cytosol] + phosphate [cytosol] | several | - | - | -
L-alanylglycine diffusion extracellular to periplasm | L-alanylglycine [extracellular space] ⇌ L-alanylglycine [periplasm] | several | - | - | -
L-alanylglycine transport via ABC system, periplasmatic | L-alanylglycine [periplasm] + ATP [cytosol] + H2O [cytosol] → ADP [cytosol] + L-alanylglycine [cytosol] + H+ [cytosol] + phosphate [cytosol] | several | - | - | -
L-alanyl-L-histidine diffusion extracellular to periplasm | L-alanyl-L-histidine [extracellular space] ⇌ L-alanyl-L-histidine [periplasm] | several | - | - | -
L-alanyl-L-histidine transport via ABC system, periplasmatic | L-alanyl-L-histidine [periplasm] + ATP [cytosol] + H2O [cytosol] → ADP [cytosol] + L-alanyl-L-histidine [cytosol] + H+ [cytosol] + phosphate [cytosol] | several | - | - | -
L-alanyl-L-leucine diffusion extracellular to periplasm | L-alanyl-L-leucine [extracellular space] ⇌ L-alanyl-L-leucine [periplasm] | several | - | - | -
L-alanyl-L-leucine transport via ABC system, periplasmatic | L-alanyl-L-leucine [periplasm] + ATP [cytosol] + H2O [cytosol] → ADP [cytosol] + L-alanyl-L-leucine [cytosol] + H+ [cytosol] + phosphate [cytosol] | several | - | - | -
L-alanyl-L-threonine diffusion extracellular to periplasm | L-alanyl-L-threonine [extracellular space] ⇌ L-alanyl-L-threonine [periplasm] | several | - | - | -
L-alanyl-L-threonine transport via ABC system, periplasmatic | L-alanyl-L-threonine [periplasm] + ATP [cytosol] + H2O [cytosol] → ADP [cytosol] + L-alanyl-L-threonine [cytosol] + H+ [cytosol] + phosphate [cytosol] | several | - | - | -
D-alanine diffusion extracellular to periplasm | D-alanine [extracellular space] ⇌ D-alanine [periplasm] | several | - | - | -
D-Alanine Transport via Proton Symport, periplasmatic | D-alanine [periplasm] + H+ [periplasm] ⇌ D-alanine [cytosol] + H+ [cytosol] | several | - | - | -
L-alanine diffusion extracellular to periplasm | L-alanine [extracellular space] ⇌ L-alanine [periplasm] | several | - | - | -
L-Alanine Reversible Transport via Proton Symport, periplasmatic | L-alanine [periplasm] + H+ [periplasm] ⇌ L-alanine [cytosol] + H+ [cytosol] | several | - | - | -
Allantoin diffusion extracellular to periplasm | Allantoin [extracellular space] ⇌ Allantoin [periplasm] | several | - | - | -
Allatoin transport in via proton symport, periplasmatic | Allantoin [periplasm] + H+ [periplasm] ⇌ Allantoin [cytosol] + H+ [cytosol] | several | - | - | -
L-arabinose diffusion extracellular to periplasm | L-arabinose [extracellular space] ⇌ L-arabinose [periplasm] | several | - | - | -
L-arabinose transport via ABC system, periplasmatic | L-arabinose [periplasm] + ATP [cytosol] + H2O [cytosol] → ADP [cytosol] + L-arabinose [cytosol] + H+ [cytosol] + phosphate [cytosol] | several | 3.6.3.17 | - | -
L-arabinose transport via proton symport, periplasmatic | L-arabinose [periplasm] + H+ [periplasm] ⇌ L-arabinose [cytosol] + H+ [cytosol] | several | - | - | -
Arbutin diffusion extracellular to periplasm | Arbutin [extracellular space] ⇌ Arbutin [periplasm] | several | - | - | -
arbutin transport via PEP:Pyr PTS, periplasmatic | Arbutin [periplasm] + Phosphoenolpyruvate [cytosol] → Arbutin 6-phosphate [cytosol] + Pyruvate [cytosol] | several | - | - | -
L-arginine diffusion extracellular to periplasm | L-arginine [extracellular space] ⇌ L-arginine [periplasm] | several | - | - | -
L-arginine transport via ABC system, periplasmatic | L-arginine [periplasm] + ATP [cytosol] + H2O [cytosol] → ADP [cytosol] + L-arginine [cytosol] + H+ [cytosol] + phosphate [cytosol] | several | 3.6.3.21 | - | -
Y+Lat2 Utilized Transport, periplasmatic | L-arginine [periplasm] + Ornithine [cytosol] ⇌ L-arginine [cytosol] + Ornithine [periplasm] | several | - | - | -
ornithine transport via ABC system, periplasmatic | ATP [cytosol] + H2O [cytosol] + Ornithine [periplasm] → ADP [cytosol] + H+ [cytosol] + Ornithine [cytosol] + phosphate [cytosol] | several | 3.6.3.21 | - | -
Ornithine diffusion extracellular to periplasm | Ornithine [extracellular space] ⇌ Ornithine [periplasm] | several | - | - | -
arsenite diffusion extracellular to periplasm | arsenite [extracellular space] ⇌ arsenite [periplasm] | several | - | - | -
arsenite transport via diffusion, periplasmatic | arsenite [periplasm] ⇌ arsenite [cytosol] | several | - | - | -
arsenate diffusion extracellular to periplasm | arsenate [extracellular space] ⇌ arsenate [periplasm] | several | - | - | -
Arsenate transport via permease, periplasmatic | arsenate [periplasm] ⇌ arsenate [cytosol] | several | - | - | -
L-aspartate diffusion extracellular to periplasm | L-aspartate [extracellular space] ⇌ L-aspartate [periplasm] | several | - | - | -
L-aspartate transport via ABC system, periplasmatic | L-aspartate [periplasm] + ATP [cytosol] + H2O [cytosol] → ADP [cytosol] + L-aspartate [cytosol] + H+ [cytosol] + phosphate [cytosol] | several | 3.6.3.21 | - | -
Aspartate transport via proton symport (2 H) irreversible, periplasmatic | L-aspartate [periplasm] + 2 H+ [periplasm] → L-aspartate [cytosol] + 2 H+ [cytosol] | several | - | - | -
L-asparate transport via proton symport (3 H), periplasmatic | L-aspartate [periplasm] + 3 H+ [periplasm] → L-aspartate [cytosol] + 3 H+ [cytosol] | several | - | - | -
L-aspartate transport in via proton symport, periplasmatic | L-aspartate [periplasm] + H+ [periplasm] → L-aspartate [cytosol] + H+ [cytosol] | several | - | - | -
R 2 3 Butanediol diffusion extracellular to periplasm | R R 2 3 Butanediol [extracellular space] ⇌ R R 2 3 Butanediol [periplasm] | several | - | - | -
R R butanediol transport inout via diffusion reversible, periplasmatic | R R 2 3 Butanediol [cytosol] ⇌ R R 2 3 Butanediol [periplasm] | several | - | - | -
butanesulfonate diffusion extracellular to periplasm | butanesulfonate [extracellular space] ⇌ butanesulfonate [periplasm] | several | - | - | -
butanesulfonate transport via ABC system, periplasmatic | ATP [cytosol] + butanesulfonate [periplasm] + H2O [cytosol] → ADP [cytosol] + butanesulfonate [cytosol] + H+ [cytosol] + phosphate [cytosol] | several | - | - | -
calcium(2+) diffusion extracellular to periplasm | calcium(2+) [extracellular space] ⇌ calcium(2+) [periplasm] | several | 3.6.3.8 | - | -
Calcium transport via proton antiport, irreversible, periplasmatic | calcium(2+) [periplasm] + H+ [cytosol] → calcium(2+) [cytosol] + H+ [periplasm] | several | - | - | -
Cob(I)alamin diffusion extracellular to periplasm | Cob(I)alamin [extracellular space] ⇌ Cob(I)alamin [periplasm] | several | - | - | -
Cob(1)alamin transport via ABC system, periplasmatic | ATP [cytosol] + Cob(I)alamin [periplasm] + H2O [cytosol] → ADP [cytosol] + Cob(I)alamin [cytosol] + H+ [cytosol] + phosphate [cytosol] | several | 3.6.3.33 | - | -
Cob(II)alamin diffusion extracellular to periplasm | Cob(II)alamin [extracellular space] ⇌ Cob(II)alamin [periplasm] | several | - | - | -
Cob(II)alamin transport via ABC system, periplasmatic | ATP [cytosol] + Cob(II)alamin [periplasm] + H2O [cytosol] → ADP [cytosol] + Cob(II)alamin [cytosol] + H+ [cytosol] + phosphate [cytosol] | several | - | - | -
cadmium transport out via ABC system, periplasmatic | ATP [cytosol] + Cadmium [cytosol] + H2O [cytosol] → ADP [cytosol] + Cadmium [periplasm] + H+ [cytosol] + phosphate [cytosol] | several | - | - | -
Cadmium diffusion extracellular to periplasm | Cadmium [extracellular space] ⇌ Cadmium [periplasm] | several | - | - | -
cellobiose diffusion extracellular to periplasm | cellobiose [extracellular space] ⇌ cellobiose [periplasm] | several | - | - | -
cellobiose transport via PEPPyr PTS, periplasmatic | cellobiose [periplasm] + Phosphoenolpyruvate [cytosol] → 6-Phospho-beta-D-glucosyl-(1,4)-D-glucose [cytosol] + Pyruvate [cytosol] | several | - | - | -
L-cysteinylglycine diffusion extracellular to periplasm | L-cysteinylglycine [extracellular space] ⇌ L-cysteinylglycine [periplasm] | several | - | - | -
L-cysteinylglycine transport via ABC system, periplasmatic | ATP [cytosol] + L-cysteinylglycine [periplasm] + H2O [cytosol] → ADP [cytosol] + L-cysteinylglycine [cytosol] + H+ [cytosol] + phosphate [cytosol] | several | - | - | -
Choline diffusion extracellular to periplasm | Choline [extracellular space] ⇌ Choline [periplasm] | several | - | - | -
choline transport via proton symport, reversible, periplasmatic | Choline [periplasm] + H+ [periplasm] ⇌ Choline [cytosol] + H+ [cytosol] | several | - | - | -
Citrate diffusion extracellular to periplasm | Citrate [extracellular space] ⇌ Citrate [periplasm] | several | - | - | -
iron (III) dicitrate transport via ABC system, periplasmatic | ATP [cytosol] + 2 Citrate [periplasm] + Fe3+ [periplasm] + H2O [cytosol] → ADP [cytosol] + 2 Citrate [cytosol] + Fe3+ [cytosol] + H+ [cytosol] + phosphate [cytosol] | several | - | - | -
Chloride diffusion extracellular to periplasm | Chloride [extracellular space] ⇌ Chloride [periplasm] | several | - | - | -
Major Facilitator(MFS) TCDB:2.A.1.14.6, periplasmatic | Chloride [periplasm] ⇌ Chloride [cytosol] | several | - | - | -
carbon dioxide diffusion extracellular to periplasm | CO2 [extracellular space] ⇌ CO2 [periplasm] | several | - | - | -
CO2 Transporter via Diffusion, periplasmatic | CO2 [periplasm] ⇌ CO2 [cytosol] | several | - | - | -
Co2+ diffusion extracellular to periplasm | Co2+ [extracellular space] ⇌ Co2+ [periplasm] | several | - | - | -
cobalt transport in/out via permease (no H+), periplasmatic | Co2+ [cytosol] ⇌ Co2+ [periplasm] | several | - | - | -
cytosine diffusion extracellular to periplasm | cytosine [extracellular space] ⇌ cytosine [periplasm] | several | - | - | -
cytosine transport in via proton symport, periplasmatic | cytosine [periplasm] + H+ [periplasm] → cytosine [cytosol] + H+ [cytosol] | several | - | - | -
Cu2+ diffusion extracellular to periplasm | Cu2+ [extracellular space] ⇌ Cu2+ [periplasm] | several | - | - | -
Copper transport via ABC system, periplasmatic | ATP [cytosol] + Cu2+ [periplasm] + H2O [cytosol] → ADP [cytosol] + Cu2+ [cytosol] + H+ [cytosol] + phosphate [cytosol] | several | - | - | -
Copper export via ATPase, periplasmatic | ATP [cytosol] + Cu2+ [cytosol] + H2O [cytosol] → ADP [cytosol] + Cu2+ [periplasm] + H+ [cytosol] + phosphate [cytosol] | several | - | - | -
Cyanate diffusion extracellular to periplasm | Cyanate [extracellular space] ⇌ Cyanate [periplasm] | several | - | - | -
Cyanate transport via proton symport, periplasmatic | Cyanate [periplasm] + H+ [periplasm] → Cyanate [cytosol] + H+ [cytosol] | several | - | - | -
Cytidine diffusion extracellular to periplasm | Cytidine [extracellular space] ⇌ Cytidine [periplasm] | several | - | - | -
Cytidine Transport in via Proton Symport, Reversible, periplasmatic | Cytidine [periplasm] + H+ [periplasm] ⇌ Cytidine [cytosol] + H+ [cytosol] | several | - | - | -
diacetyl transport out via proton antiport, periplasmatic | Diacetyl [cytosol] + H+ [periplasm] → Diacetyl [periplasm] + H+ [cytosol] | several | - | - | -
Diacetyl diffusion extracellular to periplasm | Diacetyl [extracellular space] ⇌ Diacetyl [periplasm] | several | - | - | -
2-deoxyadenosine diffusion extracellular to periplasm | 2-deoxyadenosine [extracellular space] ⇌ 2-deoxyadenosine [periplasm] | several | - | - | -
deoxyadenosine transport in via proton symport reversible, periplasmatic | 2-deoxyadenosine [periplasm] + H+ [periplasm] ⇌ 2-deoxyadenosine [cytosol] + H+ [cytosol] | several | - | - | -
Deoxycytidine diffusion extracellular to periplasm | Deoxycytidine [extracellular space] ⇌ Deoxycytidine [periplasm] | several | - | - | -
deoxycytidine transport in via proton symport reversible, periplasmatic | Deoxycytidine [periplasm] + H+ [periplasm] ⇌ Deoxycytidine [cytosol] + H+ [cytosol] | several | - | - | -
Deoxyguanosine diffusion extracellular to periplasm | Deoxyguanosine [extracellular space] ⇌ Deoxyguanosine [periplasm] | several | - | - | -
deoxyguanosine transport in via proton symport, periplasmatic | Deoxyguanosine [periplasm] + H+ [periplasm] → Deoxyguanosine [cytosol] + H+ [cytosol] | several | - | - | -
2,3-dihydroxicinnamic acid diffusion extracellular to periplasm | 2,3-dihydroxicinnamic acid [extracellular space] ⇌ 2,3-dihydroxicinnamic acid [periplasm] | several | - | - | -
2,3-dihydroxicinnamic acid transport in via proton symport reversible, periplasmatic | 2,3-dihydroxicinnamic acid [periplasm] + H+ [periplasm] ⇌ 2,3-dihydroxicinnamic acid [cytosol] + H+ [cytosol] | several | - | - | -
3-(2,3-Dihydroxyphenyl)propanoate diffusion extracellular to periplasm | 3-(2,3-Dihydroxyphenyl)propanoate [extracellular space] ⇌ 3-(2,3-Dihydroxyphenyl)propanoate [periplasm] | several | - | - | -
3-(2,3-Dihydroxyphenyl)propanoate transport in via proton symport reversible, periplasmatic | 3-(2,3-Dihydroxyphenyl)propanoate [periplasm] + H+ [periplasm] ⇌ 3-(2,3-Dihydroxyphenyl)propanoate [cytosol] + H+ [cytosol] | several | - | - | -
Deoxyinosine diffusion extracellular to periplasm | Deoxyinosine [extracellular space] ⇌ Deoxyinosine [periplasm] | several | - | - | -
deoxyinosine transport in via proton symport, periplasmatic | Deoxyinosine [periplasm] + H+ [periplasm] → Deoxyinosine [cytosol] + H+ [cytosol] | several | - | - | -
2-deoxy-D-ribose diffusion extracellular to periplasm | 2-deoxy-D-ribose [extracellular space] ⇌ 2-deoxy-D-ribose [periplasm] | several | - | - | -
Deoxyribose transport via ABC system, periplasmatic | ATP [cytosol] + 2-deoxy-D-ribose [periplasm] + H2O [cytosol] → ADP [cytosol] + 2-deoxy-D-ribose [cytosol] + H+ [cytosol] + phosphate [cytosol] | several | - | - | -
Deoxyuridine diffusion extracellular to periplasm | Deoxyuridine [extracellular space] ⇌ Deoxyuridine [periplasm] | several | - | - | -
deoxyuridine transport in via proton symport, periplasmatic | Deoxyuridine [periplasm] + H+ [periplasm] → Deoxyuridine [cytosol] + H+ [cytosol] | several | - | - | -
etha[c] diffusion extracellular to periplasm | Ethanolamine [extracellular space] ⇌ Ethanolamine [periplasm] | several | - | - | -
Ethanolamine transport in via proton symport, periplasmatic | Ethanolamine [periplasm] + H+ [periplasm] → Ethanolamine [cytosol] + H+ [cytosol] | several | - | - | -
ethanesulfonate diffusion extracellular to periplasm | ethanesulfonate [extracellular space] ⇌ ethanesulfonate [periplasm] | several | - | - | -
ethanesulfonate transport via ABC system, periplasmatic | ATP [cytosol] + ethanesulfonate [periplasm] + H2O [cytosol] → ADP [cytosol] + ethanesulfonate [cytosol] + H+ [cytosol] + phosphate [cytosol] | several | - | - | -
ethanol diffusion extracellular to periplasm | Ethanol [extracellular space] ⇌ Ethanol [periplasm] | several | - | - | -
ethanol reversible transport via proton symport, periplasmatic | Ethanol [periplasm] + H+ [periplasm] ⇌ Ethanol [cytosol] + H+ [cytosol] | several | - | - | -
Fe2+ diffusion extracellular to periplasm | Fe2+ [extracellular space] ⇌ Fe2+ [periplasm] | several | - | - | -
iron (II) transport via ABC system, periplasmatic | ATP [cytosol] + Fe2+ [periplasm] + H2O [cytosol] → ADP [cytosol] + Fe2+ [cytosol] + H+ [cytosol] + phosphate [cytosol] | several | - | - | -
Fe3+ diffusion extracellular to periplasm | Fe3+ [extracellular space] ⇌ Fe3+ [periplasm] | several | - | - | -
iron (III) transport via ABC system, periplasmatic | ATP [cytosol] + Fe3+ [periplasm] + H2O [cytosol] → ADP [cytosol] + Fe3+ [cytosol] + H+ [cytosol] + phosphate [cytosol] | several | 3.6.3.30 | - | -
iron III transport, periplasmatic | Fe3+ [periplasm] → Fe3+ [cytosol] | several | - | - | -
Ferrichrome diffusion extracellular to periplasm | Ferrichrome [extracellular space] ⇌ Ferrichrome [periplasm] | several | - | - | -
Ferrichrome transport via ABC module, periplasmatic | ATP [cytosol] + Ferrichrome [periplasm] + H2O [cytosol] → ADP [cytosol] + Ferrichrome [cytosol] + H+ [cytosol] + phosphate [cytosol] | several | 3.6.3.34 | - | -
Formate diffusion extracellular to periplasm | Formate [extracellular space] ⇌ Formate [periplasm] | several | - | - | -
formate transport in via proton symport, periplasmatic | Formate [periplasm] + H+ [periplasm] ⇌ Formate [cytosol] + H+ [cytosol] | several | - | - | -
D-Fructose diffusion extracellular to periplasm | D-Fructose [extracellular space] ⇌ D-Fructose [periplasm] | several | - | - | -
D-fructose transport via PEP:Pyr PTS, periplasmatic | D-Fructose [periplasm] + Phosphoenolpyruvate [cytosol] → D-Fructose 1-phosphate [cytosol] + Pyruvate [cytosol] | several | - | - | -
L-Fucose 1-phosphate diffusion extracellular to periplasm | L-Fucose 1-phosphate [extracellular space] ⇌ L-Fucose 1-phosphate [periplasm] | several | - | - | -
Fucose 1-phosphate transport via phosphate antiport, periplasmatic | L-Fucose 1-phosphate [periplasm] + 2 phosphate [cytosol] ⇌ L-Fucose 1-phosphate [cytosol] + 2 phosphate [periplasm] | several | - | - | -
Fumarate diffusion extracellular to periplasm | Fumarate [extracellular space] ⇌ Fumarate [periplasm] | several | - | - | -
Fumarate transport via proton symport (2 H), periplasmatic | Fumarate [periplasm] + 2 H+ [periplasm] → Fumarate [cytosol] + 2 H+ [cytosol] | several | - | - | -
Fumarate transport via diffusion, periplasmatic | Fumarate [cytosol] ⇌ Fumarate [periplasm] | several | - | - | -
D-Glucose 6-phosphate diffusion extracellular to periplasm | D-Glucose 6-phosphate [extracellular space] ⇌ D-Glucose 6-phosphate [periplasm] | several | - | - | -
Glucose-6-phosphate transport via phosphate antiport, periplasmatic | D-Glucose 6-phosphate [periplasm] + 2 phosphate [cytosol] → D-Glucose 6-phosphate [cytosol] + 2 phosphate [periplasm] | several | - | - | -
D-Galactonate diffusion extracellular to periplasm | D-Galactonate [extracellular space] ⇌ D-Galactonate [periplasm] | several | - | - | -
D-galactonate transport via proton symport, reversible, periplasmatic | D-Galactonate [periplasm] + H+ [periplasm] ⇌ D-Galactonate [cytosol] + H+ [cytosol] | several | - | - | -
D-Galactarate diffusion extracellular to periplasm | D-Galactarate [extracellular space] ⇌ D-Galactarate [periplasm] | several | - | - | -
galactarate transport in via proton symport, periplasmatic | D-Galactarate [periplasm] + H+ [periplasm] ⇌ D-Galactarate [cytosol] + H+ [cytosol] | several | - | - | -
galactitol diffusion extracellular to periplasm | galactitol [extracellular space] ⇌ galactitol [periplasm] | several | - | - | -
Galactitol transport via PEP:Pyr PTS, periplasmatic | galactitol [periplasm] + Phosphoenolpyruvate [cytosol] → Galactitol 1-phosphate [cytosol] + Pyruvate [cytosol] | several | - | - | -
galacturonate transport in via proton symport, periplasmatic | D-Galacturonate [cytosol] + H+ [cytosol] ⇌ D-Galacturonate [periplasm] + H+ [periplasm] | several | - | - | -
D-Galacturonate diffusion extracellular to periplasm | D-Galacturonate [extracellular space] ⇌ D-Galacturonate [periplasm] | several | - | - | -
D-Galactose diffusion extracellular to periplasm | D-Galactose [extracellular space] ⇌ D-Galactose [periplasm] | several | - | - | -
D-galactose transport via ABC system, periplasmatic | ATP [cytosol] + D-Galactose [periplasm] + H2O [cytosol] → ADP [cytosol] + D-Galactose [cytosol] + H+ [cytosol] + phosphate [cytosol] | several | 3.6.3.17 | - | -
D-Galactose Transport via Proton Symport, periplasmatic | D-Galactose [periplasm] + 2 H+ [periplasm] ⇌ D-Galactose [cytosol] + 2 H+ [cytosol] | several | - | - | -
D-Glucosamine diffusion extracellular to periplasm | D-Glucosamine [extracellular space] ⇌ D-Glucosamine [periplasm] | several | - | - | -
D-glucosamine transport via PEP:Pyr PTS, periplasmatic | D-Glucosamine [periplasm] + Phosphoenolpyruvate [cytosol] → D-Glucosamine 6-phosphate [cytosol] + Pyruvate [cytosol] | several | - | - | -
glucosamine transport (proton symport), periplasmatic | D-Glucosamine [periplasm] + H+ [periplasm] ⇌ D-Glucosamine [cytosol] + H+ [cytosol] | several | - | - | -
glycolaldehyde diffusion extracellular to periplasm | glycolaldehyde [extracellular space] ⇌ glycolaldehyde [periplasm] | several | - | - | -
Glycoaldehydye reversible transport, periplasmatic | glycolaldehyde [periplasm] ⇌ glycolaldehyde [cytosol] | several | - | - | -
D-gluconate diffusion extracellular to periplasm | D-gluconate [extracellular space] ⇌ D-gluconate [periplasm] | several | - | - | -
D-gluconate transport via proton symport, reversible, periplasmatic | D-gluconate [periplasm] + H+ [periplasm] ⇌ D-gluconate [cytosol] + H+ [cytosol] | several | - | - | -
D-glucarate(2-) diffusion extracellular to periplasm | D-glucarate(2-) [extracellular space] ⇌ D-glucarate(2-) [periplasm] | several | - | - | -
glucarate transport in via proton symport, periplasmatic | D-glucarate(2-) [periplasm] + H+ [periplasm] ⇌ D-glucarate(2-) [cytosol] + H+ [cytosol] | several | - | - | -
D-glucuronate diffusion extracellular to periplasm | D-glucuronate [extracellular space] ⇌ D-glucuronate [periplasm] | several | - | - | -
glucuronate transport in via proton symport, periplasmatic | D-glucuronate [periplasm] + H+ [periplasm] ⇌ D-glucuronate [cytosol] + H+ [cytosol] | several | - | - | -
D-glucose diffusion extracellular to periplasm | D-glucose [extracellular space] ⇌ D-glucose [periplasm] | several | - | - | -
D-glucose transport via ABC system, periplasmatic | ATP [cytosol] + D-glucose [periplasm] + H2O [cytosol] → ADP [cytosol] + D-glucose [cytosol] + H+ [cytosol] + phosphate [cytosol] | several | 3.6.3.17 | - | -
D-glucose transport via PEP:Pyr PTS, periplasmatic | D-glucose [periplasm] + Phosphoenolpyruvate [cytosol] → D-Glucose 6-phosphate [cytosol] + Pyruvate [cytosol] | several | - | - | -
D-glucose transport in via proton symport, periplasmatic | D-glucose [periplasm] + H+ [periplasm] → D-glucose [cytosol] + H+ [cytosol] | several | - | - | -
L-glutamine diffusion extracellular to periplasm | L-glutamine [extracellular space] ⇌ L-glutamine [periplasm] | several | - | - | -
L-glutamine transport via ABC system, periplasmatic | ATP [cytosol] + L-glutamine [periplasm] + H2O [cytosol] → ADP [cytosol] + L-glutamine [cytosol] + H+ [cytosol] + phosphate [cytosol] | several | 3.6.3.21 | - | -
L-glutamate diffusion extracellular to periplasm | L-glutamate [extracellular space] ⇌ L-glutamate [periplasm] | several | - | - | -
L-glutamate transport via ABC system, periplasmatic | ATP [cytosol] + L-glutamate [periplasm] + H2O [cytosol] → ADP [cytosol] + L-glutamate [cytosol] + H+ [cytosol] + phosphate [cytosol] | several | 3.6.3.21 | - | -
L-glutamate transport via proton symport, reversible, periplasmatic | L-glutamate [periplasm] + H+ [periplasm] ⇌ L-glutamate [cytosol] + H+ [cytosol] | several | - | - | -
Major Facilitator (Mfs) Tcdb:2.A.18.6.3, periplasmatic | L-glutamate [periplasm] + Sodium [periplasm] → L-glutamate [cytosol] + Sodium [cytosol] | several | - | - | -
Glycyl-L-asparagine diffusion extracellular to periplasm | Glycyl-L-asparagine [extracellular space] ⇌ Glycyl-L-asparagine [periplasm] | several | - | - | -
Glycyl-L-asparagine transport via ABC system, periplasmatic | ATP [cytosol] + Glycyl-L-asparagine [periplasm] + H2O [cytosol] → ADP [cytosol] + Glycyl-L-asparagine [cytosol] + H+ [cytosol] + phosphate [cytosol] | several | - | - | -
Glycyl-L-aspartate diffusion extracellular to periplasm | Glycyl-L-aspartate [extracellular space] ⇌ Glycyl-L-aspartate [periplasm] | several | - | - | -
Glycyl-L-aspartate transport via ABC system, periplasmatic | ATP [cytosol] + Glycyl-L-aspartate [periplasm] + H2O [cytosol] → ADP [cytosol] + Glycyl-L-aspartate [cytosol] + H+ [cytosol] + phosphate [cytosol] | several | - | - | -
glycine betaine diffusion extracellular to periplasm | glycine betaine [extracellular space] ⇌ glycine betaine [periplasm] | several | - | - | -
Glycine betaine transport via ABC system, periplasmatic | ATP [cytosol] + glycine betaine [periplasm] + H2O [cytosol] → ADP [cytosol] + glycine betaine [cytosol] + H+ [cytosol] + phosphate [cytosol] | several | - | - | -
Glycerol 3-phosphate diffusion extracellular to periplasm | Glycerol 3-phosphate [extracellular space] ⇌ Glycerol 3-phosphate [periplasm] | several | - | - | -
sn-Glycerol 3-phosphate transport via ABC system, periplasmatic | ATP [cytosol] + Glycerol 3-phosphate [periplasm] + H2O [cytosol] → ADP [cytosol] + Glycerol 3-phosphate [cytosol] + H+ [cytosol] + phosphate [cytosol] | several | 3.6.3.20 | - | -
glycerol-3-phosphate transport in via proton symport irreversible, periplasmatic | Glycerol 3-phosphate [periplasm] + H+ [periplasm] → Glycerol 3-phosphate [cytosol] + H+ [cytosol] | several | - | - | -
Gly-Cys diffusion extracellular to periplasm | Gly-Cys [extracellular space] ⇌ Gly-Cys [periplasm] | several | - | - | -
Gly-Cys ABC transporter, periplasmatic | ATP [cytosol] + Gly-Cys [periplasm] + H2O [cytosol] → ADP [cytosol] + Gly-Cys [cytosol] + H+ [cytosol] + phosphate [cytosol] | several | - | - | -
Glycerol diffusion extracellular to periplasm | Glycerol [extracellular space] ⇌ Glycerol [periplasm] | several | - | - | -
Glycerol Transport via Channel, periplasmatic | Glycerol [cytosol] ⇌ Glycerol [periplasm] | several | - | - | -
Glycyl-L-glutamine diffusion extracellular to periplasm | Glycyl-L-glutamine [extracellular space] ⇌ Glycyl-L-glutamine [periplasm] | several | - | - | -
Glycyl-L-glutamine transport via ABC system, periplasmatic | ATP [cytosol] + Glycyl-L-glutamine [periplasm] + H2O [cytosol] → ADP [cytosol] + Glycyl-L-glutamine [cytosol] + H+ [cytosol] + phosphate [cytosol] | several | - | - | -
Glycyl-L-glutamate diffusion extracellular to periplasm | Glycyl-L-glutamate [extracellular space] ⇌ Glycyl-L-glutamate [periplasm] | several | - | - | -